AGORA2 Helicobacter pylori R32b: Pyrimidine synthesis
Organism: Helicobacter pylori R32b
9 reactions and 11 genes.
Reactions are grouped by the subsystem they have in other AGORA2 strains.

1. Carbamoyl-Phosphate Synthase (Glutamine-Hydrolysing) (CBPS), EC 6.3.5.5
   2 ATP + L-glutamine + H2O + Bicarbonate → 2 ADP + Carbamoyl phosphate + L-glutamate + 2 H+ + phosphate  (cytoplasm)
   Genes: 1145112.3.1217_1.peg or 1145112.3.1420_4.peg

2. aspartate carbamoyltransferase (ASPCT), EC 2.1.3.2
   L-aspartate + Carbamoyl phosphate → N-Carbamoyl-L-aspartate + H+ + phosphate  (cytoplasm)
   Genes: 1145112.3.750_5.peg

3. Dihydroorotase (DHORTS), EC 3.5.2.3
   (S)-dihydroorotate + H2O ⇌ N-Carbamoyl-L-aspartate + H+  (cytoplasm)
   Genes: 1145112.3.348_6.peg

4. CTP Synthase (Glutamine) (CTPS2), EC 6.3.4.2
   ATP + L-glutamine + H2O + UTP → ADP + CTP + L-glutamate + 2 H+ + phosphate  (cytoplasm)
   Genes: 1145112.3.772_19.peg

5. dihydoorotic acid dehydrogenase (quinone8) (DHORD2), EC 1.3.5.2
   (S)-dihydroorotate + Ubiquinone-8 → Orotate + Ubiquinol-8  (cytoplasm)
   Genes: 1145112.3.677_7.peg

6. Orotidine-5-phosphate pyrophosphate phosphoribosyltransferase (OROTPT), EC 2.4.2.10
   Orotate + 5-Phospho-alpha-D-ribose 1-diphosphate → Orotidine 5-phosphate + Diphosphate  (cytoplasm)
   Genes: 1145112.3.1487_13.peg

7. Orotidine-5-Phosphate Decarboxylase (OMPDC), EC 4.1.1.23
   H+ + Orotidine 5-phosphate → CO2 + UMP  (cytoplasm)
   Genes: 1145112.3.193_14.peg

8. dihydroorotic acid (menaquinone-8) (DHORD5), EC 1.3.5.2
   (S)-dihydroorotate + Menaquinone 8 → Menaquinol 8 + Orotate  (cytoplasm)
   Genes: 1145112.3.677_7.peg

9. yUMP synthetase (YUMPS), EC 4.2.1.70
   alpha-D-Ribose 5-phosphate + uracil ⇌ H2O + Pseudouridine 5-phosphate  (cytoplasm)
   Genes: (unknown gene and OUG_RS07535) or unknown genes and OUG_RS02420 and unknown genes and OUG_RS04705)

Genes: 1145112.3.750_5.peg, 1145112.3.1217_1.peg, 1145112.3.1420_4.peg, 1145112.3.772_19.peg, 1145112.3.677_7.peg, 1145112.3.348_6.peg, 1145112.3.193_14.peg, 1145112.3.1487_13.peg, OUG_RS07535, OUG_RS02420, OUG_RS04705